One subsystem of 153721.0 (lanl/friendlyNets), a genome-scale metabolic model of Sporocytophaga myxococcoides: 11 reactions and 8 genes.
The model file names no subsystems; reactions are grouped by the subsystem or pathway that their identifiers have in BiGG, VMH, KEGG or MetaCyc, so a group may be only a fragment of its pathway.

1. N-acetylmuramate 6-phosphate hydro-lyase (N-acetyl-D-glucosamine 6-phosphate forming), EC 4.2.1.126
   H2O + MurNAc 6-phosphate ⇌ D-Lactate + N-Acetyl-D-glucosamine 6-phosphate + H+  (cytosol)
   Genes: GAL87231.1

2. UDP-N-acetylmuramate:NADP+ oxidoreductase, EC 1.1.1.158, 1.3.1.98
   NADP + UDP-MurNAc ⇌ UDP-N-acetylglucosamine enolpyruvate + NADPH + H+  (cytosol)
   Genes: GAL87524.1

3. D-Glucosamine 1-phosphate 1,6-phosphomutase, EC 5.4.2.10
   D-Glucosamine1-phosphate ⇌ D-Glucosamine phosphate  (cytosol)
   Genes: GAL84601.1

4. D-glucosamine-6-phosphate aminohydrolase (ketol isomerizing), EC 3.5.99.6
   H2O + D-Glucosamine phosphate → NH3 + D-fructose-6-phosphate  (cytosol)
   Genes: GAL85220.1

5. Acetyl-CoA:D-glucosamine-1-phosphate N-acetyltransferase, EC 2.3.1.157
   Acetyl-CoA + D-Glucosamine1-phosphate → N-Acetyl-D-glucosamine1-phosphate + CoA + H+  (cytosol)

6. UTP:N-acetyl-alpha-D-glucosamine-1-phosphate uridylyltransferase, EC 2.7.7.23
   UTP + N-Acetyl-D-glucosamine1-phosphate → PPi + UDP-N-acetylglucosamine  (cytosol)

7. UDP-N-acetyl-D-glucosamine 2-epimerase, EC 3.2.1.183, 5.1.3.14
   H2O + UDP-N-acetylglucosamine → N-Acetyl-D-mannosamine + UDP  (cytosol)
   Genes: GAL86586.1

8. phosphoenolpyruvate:N-acetyl-D-mannosamine C-(1-carboxyvinyl)transferase (phosphate-hydrolysing, 2-carboxy-2-oxoethyl-forming), EC 2.5.1.56, 4.1.3.19
   H2O + Phosphoenolpyruvate + N-Acetyl-D-mannosamine → Neu5Ac + Phosphate  (cytosol)
   Genes: GAL83269.1

9. UDP-N-acetyl-D-glucosamine 2-epimerase, EC 5.1.3.14
   UDP-N-acetylglucosamine ⇌ UDP-N-acetyl-D-mannosamine  (cytosol)
   Genes: GAL86586.1

10. Phosphoenolpyruvate:UDP-N-acetyl-D-glucosamine 1-carboxyvinyl-transferase, EC 2.5.1.7
   UDP-N-acetylglucosamine + Phosphoenolpyruvate → Phosphate + UDP-N-acetylglucosamine enolpyruvate  (cytosol)
   Genes: GAL84981.1

11. UDP-N-acetyl-D-glucosamine:NAD+ 6-oxidoreductase, EC 1.1.1.136
   H2O + 2 NAD + UDP-N-acetylglucosamine ⇌ UDP-N-acetyl-D-glucosaminouronate + 2 NADH + 3 H+  (cytosol)
   Genes: GAL87584.1

Subsystem: Amino sugar and nucleotide sugar metabolism